Threonine and Lysine Metabolism in an organism or community that the file does not name
Subsystem of Xfm1158 (MetExplore/met4j), a genome-scale metabolic model of an organism or community that the file does not name. It holds 15 reactions and 13 genes.

1. aspartate_kinase (ASPK), EC 2.7.2.4
   L_Aspartate + ATP ⇌ 4 Phospho L aspartate + ADP  (cytosol)
   Genes: XFCFBP8418_020380

2. Aspartate-semialdehyde dehydrogenase (ASADH), EC 1.2.1.11
   4 Phospho L aspartate + H+ + Nicotinamide adenine dinucleotide phosphate reduced ⇌ L Aspartate 4 semialdehyde + NADP+ + Phosphate  (cytosol)
   Genes: XFCFBP8418_003880

3. homoserine dehydrogenase NADPH (HSDy), EC 1.1.1.3
   NADP+ + L_Homoserine ⇌ L Aspartate 4 semialdehyde + H+ + Nicotinamide adenine dinucleotide phosphate reduced  (cytosol)
   Genes: XFCFBP8418_020380

4. dihydrodipicolinate_synthase (DHDPS), EC 4.3.3.7
   L Aspartate 4 semialdehyde + Pyruvate → 2 H2O + H+ + 2 3 Dihydrodipicolinate  (cytosol)
   Genes: XFCFBP8418_009670

5. dihydrodipicolinate reductase NADPH (DHDPRy), EC 1.17.1.8
   H+ + Nicotinamide adenine dinucleotide phosphate reduced + 2 3 Dihydrodipicolinate → NADP+ + 2 3 4 5 Tetrahydrodipicolinate  (cytosol)
   Genes: XFCFBP8418_023980

6. tetrahydrodipicolinate_succinylase (THDPS), EC 2.3.1.117
   Succinyl_CoA + H2O + 2 3 4 5 Tetrahydrodipicolinate → N Succinyl 2 L amino 6 oxoheptanedioate + Coenzyme_A  (cytosol)
   Genes: XFCFBP8418_015100

7. succinyldiaminopimelate_transaminase (SDPTA), EC 2.6.1.17
   2_Oxoglutarate + N Succinyl LL 2 6 diaminoheptanedioate ⇌ L_Glutamate + N Succinyl 2 L amino 6 oxoheptanedioate  (cytosol)
   Genes: XFCFBP8418_003360

8. succinyl diaminopimelate desuccinylase (SDPDS), EC 3.5.1.18
   H2O + N Succinyl LL 2 6 diaminoheptanedioate → LL 2 6 Diaminoheptanedioate + Succinate  (cytosol)
   Genes: XFCFBP8418_015120

9. diaminopimelate_epimerase (DAPE), EC 5.1.1.7
   LL 2 6 Diaminoheptanedioate ⇌ meso 2 6 Diaminoheptanedioate  (cytosol)
   Genes: XFCFBP8418_002870

10. diaminopimelate_decarboxylase (DAPDC), EC 4.1.1.20
   meso 2 6 Diaminoheptanedioate + H+ → L_Lysine + CO2  (cytosol)
   Genes: XFCFBP8418_023860

11. L-allo-threonine dehydrogenase (ATHRDHr), EC 1.1.1.381
   NADP+ + L Allo threonine ⇌ H+ + Nicotinamide adenine dinucleotide phosphate reduced + L 2 Amino 3 oxobutanoate  (cytosol)
   Genes: XFCFBP8418_015390

12. homoserine_kinase (HSK), EC 2.7.1.39
   L_Homoserine + ATP → O Phospho L homoserine + H+ + ADP  (cytosol)
   Genes: XFCFBP8418_020370

13. threonine_synthase (THRS), EC 4.2.3.1
   H2O + O Phospho L homoserine → Phosphate + L_Threonine  (cytosol)
   Genes: XFCFBP8418_020360

14. Threonine_Aldolase (THRAr), EC 4.1.2.5
   L_Threonine → Glycine + Acetaldehyde  (cytosol)
   Genes: XFCFBP8418_009820

15. THRA2r, EC 4.1.2.5
   L Allo threonine → Glycine + Acetaldehyde  (cytosol)
   Genes: XFCFBP8418_009820

Genes: XFCFBP8418_020380, XFCFBP8418_015100, XFCFBP8418_015120, XFCFBP8418_023860, XFCFBP8418_020360, XFCFBP8418_003880, XFCFBP8418_015390, XFCFBP8418_020370, XFCFBP8418_009820, XFCFBP8418_002870, XFCFBP8418_003360, XFCFBP8418_023980, XFCFBP8418_009670